iSynCJ816_STAR (GabYvonDurocher/etcGEMs): Transport, extracellular
Organism: an organism or community that the file does not name
3 reactions.
The model file names no subsystems; reactions are grouped by the subsystem or pathway that their identifiers have in BiGG, VMH, KEGG or MetaCyc, so a group may be only a fragment of its pathway.

- Ethanol [cytosol] => Ethanol [extracellular space]. Ethanol reversible transport, no gene assigned. Closed in the default model.
- 1,3-Propanediol [cytosol] => 1,3-Propanediol [extracellular space]. 1,3-propandiol transport by diffusion, no gene assigned. Closed in the default model.
- Glycolate C2H3O3 [cytosol] => Glycerate [extracellular space]. Glycerate transport by diffusion, no gene assigned. Closed in the default model.